Transport in an organism or community that the file does not name
Subsystem of iECUMN_1333 (pascalaldo/bigg_models_data), a genome-scale metabolic model of an organism or community that the file does not name. It holds 24 reactions and 22 genes.
The model file names no subsystems; reactions are grouped by the subsystem or pathway that their identifiers have in BiGG, VMH, KEGG or MetaCyc, so a group may be only a fragment of its pathway.

- D-Lactate [extracellular space] ⇌ D-Lactate [periplasm]. D-lactate transport via diffusion (extracellular to periplasm), encoded by ECUMN_0307 or ECUMN_1123 or ECUMN_1643 or ECUMN_2552.
- H+ [periplasm] + D-Lactate [periplasm] ⇌ H+ [cytosol] + D-Lactate [cytosol]. D-lactate transport via proton symport (periplasm), encoded by ECUMN_3450.
- periplasmic protein disulfide isomerase I (reduced) [periplasm] + Ubiquinone-8 [cytosol] → periplasmic protein disulfide isomerase I (oxidized) [periplasm] + Ubiquinol-8 [cytosol]. DsbA protein reoxidation reaction (aerobic), encoded by ECUMN_4384 and ECUMN_1474.
- periplasmic protein disulfide isomerase I (reduced) [periplasm] + Menaquinone 8 [cytosol] → periplasmic protein disulfide isomerase I (oxidized) [periplasm] + Menaquinol 8 [cytosol]. DsbA protein reoxidation reaction (anaerobic), encoded by ECUMN_4384 and ECUMN_1474.
- D-Glucose [extracellular space] → D-Glucose [periplasm]. D-glucose transport via diffusion (extracellular to periplasm) irreversible, encoded by ECUMN_4570.
- L-Lactate [extracellular space] ⇌ L-Lactate [periplasm]. L-lactate transport via diffusion (extracellular to periplasm), encoded by ECUMN_1123 or ECUMN_1643 or ECUMN_2552 or ECUMN_0307.
- H+ [periplasm] + L-Lactate [periplasm] ⇌ H+ [cytosol] + L-Lactate [cytosol]. L-lactate reversible transport via proton symport (periplasm), encoded by ECUMN_3450.
- Enterochelin [periplasm] + H+ [periplasm] → Enterochelin [extracellular space] + H+ [cytosol]. Enterobactin secretion, encoded by ECUMN_3520.
- H+ [periplasm] + octadecenoate (n-C18:1) [periplasm] → H+ [cytosol] + octadecenoate (n-C18:1) [cytosol]. Octadecenoate transport via proton symport, encoded by ECUMN_2686.
- Glycine betaine [periplasm] + H+ [periplasm] ⇌ Glycine betaine [cytosol] + H+ [cytosol]. betaine (glycine betaine) transport in/out via proton symport, encoded by ECUMN_4642.
- H+ [periplasm] + Hexadecanoate (n-C16:0) [periplasm] → H+ [cytosol] + Hexadecanoate (n-C16:0) [cytosol]. Hexadecanoate transport via proton symport, encoded by ECUMN_2684.
- 1-deoxy-D-xylulose [extracellular space] ⇌ 1-deoxy-D-xylulose [periplasm]. 1-deoxy-d-xyluose transport, encoded by ECUMN_0307 or ECUMN_1643 or ECUMN_2552.
- Chitobiose [periplasm] + Phosphoenolpyruvate [cytosol] → chitobiose-6-phosphate [cytosol] + Pyruvate [cytosol]. Chitobiose transport via PTS, encoded by ECUMN_2025 and ECUMN_2027 and ECUMN_2026 and ECUMN_2737 and ECUMN_2738. Closed in the default model.
- N-Ribosylnicotinamide [periplasm] → N-Ribosylnicotinamide [cytosol]. Nicotinamide riboside transport, encoded by ECUMN_0835.
- H+ [periplasm] + octadecanoate (n-C18:0) [periplasm] → H+ [cytosol] + octadecanoate (n-C18:0) [cytosol]. Octadecanoate transport via proton symport, encoded by ECUMN_2686.
- L-gulonate [extracellular space] ⇌ L-gulonate [periplasm]. L-gulonate transport, encoded by ECUMN_0307 or ECUMN_1643 or ECUMN_2552.
- H+ [periplasm] + tetradecanoate (n-C14:0) [periplasm] → H+ [cytosol] + tetradecanoate (n-C14:0) [cytosol]. Tetradecanoate transport via proton symport, encoded by ECUMN_2688.
- Dodecanoate (n-C12:0) [periplasm] + H+ [periplasm] → Dodecanoate (n-C12:0) [cytosol] + H+ [cytosol]. Dodecanoate transport via proton symport, encoded by ECUMN_2688.
- H+ [periplasm] + myo-Inositol [periplasm] → H+ [cytosol] + myo-Inositol [cytosol]. myo-inositol transport, no gene assigned.
- tricarballylate [extracellular space] → tricarballylate [periplasm]. tricarballylate transport into periplasm, no gene assigned.
- L-Leucine [periplasm] + Sodium [periplasm] ⇌ L-Leucine [cytosol] + Sodium [cytosol]. L-leucine transport in via sodium symport, encoded by ECUMN_0438.
- (S)-Propane-1,2-diol [periplasm] ⇌ (S)-Propane-1,2-diol [cytosol]. S Propane 1 2 diol facilitated transport 2 periplasm, encoded by ECUMN_2333.
- 4-Hydroxy-L-threonine [extracellular space] ⇌ 4-Hydroxy-L-threonine [periplasm]. 4-hydroxy-L-threonine transport, encoded by ECUMN_0307 or ECUMN_1643 or ECUMN_2552.
- Agmatine [periplasm] + Putrescine [cytosol] ⇌ Agmatine [cytosol] + Putrescine [periplasm]. agmatine/putrescine antiporter (periplasm), encoded by ECUMN_0666.

Genes: ECUMN_3450, ECUMN_0307, ECUMN_1123, ECUMN_1643, ECUMN_2552, ECUMN_4384, ECUMN_1474, ECUMN_4570, ECUMN_3520, ECUMN_2686, ECUMN_4642, ECUMN_2684, ECUMN_2025, ECUMN_2027, ECUMN_2026, ECUMN_2737, ECUMN_2738, ECUMN_0835, ECUMN_2688, ECUMN_0438, ECUMN_2333, ECUMN_0666